One subsystem of Model Exported from COBRA Toolbox (emilpaulitz/PCM), a genome-scale metabolic model of an organism or community that the file does not name: 10 reactions and 3 genes.

1. ATP:dTDP phosphotransferase, EC 2.7.4.6
   Adenosine 5-triphosphate + H+, proton + dTDP + 0.0486281 prot_O49203 -> Adenosine 5-diphosphate + dTTP  (chloroplast)
   Genes: At4g11010

2. ATP:dTDP phosphotransferase (reversible), EC 2.7.4.6
   Adenosine 5-diphosphate + dTTP + 0.00342846 prot_O49203 -> Adenosine 5-triphosphate + H+, proton + dTDP  (chloroplast)
   Genes: At4g11010

3. ATP:dTDP phosphotransferase, EC 2.7.4.6
   Adenosine 5-triphosphate + H+, proton + dTDP + 0.0487018 prot_Q8LAH8 -> Adenosine 5-diphosphate + dTTP  (chloroplast)
   Genes: At4g23900

4. ATP:dTDP phosphotransferase (reversible), EC 2.7.4.6
   Adenosine 5-diphosphate + dTTP + 0.00343365 prot_Q8LAH8 -> Adenosine 5-triphosphate + H+, proton + dTDP  (chloroplast)
   Genes: At4g23900

5. ATP:dTDP phosphotransferase, EC 2.7.4.6
   Adenosine 5-triphosphate + H+, proton + dTDP + 0.0482804 prot_O64903 -> Adenosine 5-diphosphate + dTTP  (chloroplast)
   Genes: At5g63310

6. ATP:dTDP phosphotransferase (reversible), EC 2.7.4.6
   Adenosine 5-diphosphate + dTTP + 0.00340394 prot_O64903 -> Adenosine 5-triphosphate + H+, proton + dTDP  (chloroplast)
   Genes: At5g63310

7. ATP:dTMP phosphotransferase, EC 2.7.4.12, 2.7.4.9
   Adenosine 5-triphosphate + H+, proton + dTMP + 0.447846 prot_standard -> Adenosine 5-diphosphate + dTDP  (chloroplast)
   Note: Imported from aragem model, gpr from Uniprot

8. dUTP nucleotidohydrolase, EC 3.6.1.23
   H2O, water + H+, proton + dUTP + 0.447846 prot_standard -> Diphosphate, Pyrophosphate + dUMP  (chloroplast)
   Note: Evidence and GPR from Uniprot or BRENDA

9. UTP:formate 2'-oxidoreductase, EC 1.1.98.6
   Formate + Uridine triphosphate + H+, proton + 0.447846 prot_standard -> H2O, water + dUTP + CO2, carbon dioxide  (chloroplast)
   Note: Evidence and GPR from Uniprot or BRENDA

10. dCTP aminohydrolase, EC 3.5.4.13
   H2O, water + dCTP + 0.447846 prot_standard -> 3 H+, proton + dUTP + Ammonia  (chloroplast)
   Note: Evidence and GPR from Uniprot or BRENDA

Subsystem: MetaCyc:pyrimidine deoxyribonucleotides de novo biosynthesis II